Teichoic acid biosynthesis - Mycobacterium sp. MS1601
KEGG pathway myw00552
Organism: Mycobacterium sp. MS1601 (Prokaryotes > Bacteria > Actinomycetota > Mycobacterium)
The steps and any description are KEGG's general ones. This genome's genes are matched to them by orthology.
Only part of this genome's gene assignments is listed here.
Class: Metabolism > Glycan biosynthesis and metabolism

Reactions
  di-trans,poly-cis-Undecaprenyl diphosphate => di-trans,poly-cis-Undecaprenyl phosphate. di-trans,poly-cis-Undecaprenyl diphosphate + H2O <=> di-trans,poly-cis-Undecaprenyl phosphate + Orthophosphate (R05627, EC 3.6.1.27). Catalysed by undecaprenyl-diphosphatase: BVC93_23740.
  UDP-N-acetyl-D-glucosamine + di-trans,poly-cis-Undecaprenyl phosphate => N-Acetyl-alpha-D-glucosaminyl-diphospho-ditrans,octacis-undecaprenol. UDP-N-acetyl-D-glucosamine + di-trans,poly-cis-Undecaprenyl phosphate <=> N-Acetyl-alpha-D-glucosaminyl-diphospho-ditrans,octacis-undecaprenol + UMP (R12859, EC 2.7.8.33). Catalysed by UDP-GlcNAc:undecaprenyl-phosphate/decaprenyl-phosphate GlcNAc-1-phosphate transferase: BVC93_19610.
